Pathway: Metabolic pathways - Salipaludibacillus sp. LMS25 (part 3 of 7)
KEGG pathway slms01100
Organism: Salipaludibacillus sp. LMS25 (Prokaryotes > Bacteria > Bacilli > Salipaludibacillus)
The steps and any description are KEGG's general ones. This genome's genes are matched to them by orthology.

## Pentose phosphate pathway, non-oxidative phase, fructose-6P => ribose-5P (module M00007, complete in this genome)
Step 3: Sedoheptulose 7-phosphate + D-Glyceraldehyde 3-phosphate <=> D-Ribose 5-phosphate + D-Xylulose 5-phosphate (R01641, EC 2.2.1.1). Catalysed by transketolase: MM221_08215, MM221_08220, tkt.
Step 4: D-Xylulose 5-phosphate <=> D-Ribulose 5-phosphate. D-Ribulose 5-phosphate <=> D-Xylulose 5-phosphate (R01529, EC 5.1.3.1). Catalysed by ribulose-phosphate 3-epimerase: rpe (MM221_00665).
Step 5: D-Ribulose 5-phosphate <=> D-Ribose 5-phosphate. D-Ribose 5-phosphate <=> D-Ribulose 5-phosphate (R01056, EC 5.3.1.6). Catalysed by ribose 5-phosphate isomerase B: rpiB (MM221_06880).

## Coenzyme A biosynthesis, pantothenate => CoA (module M00120, complete in this genome)
Step 1: Pantothenate <=> D-4'-Phosphopantothenate. ATP + Pantothenate <=> ADP + D-4'-Phosphopantothenate (R03018, EC 2.7.1.33). Catalysed by type I pantothenate kinase: coaA (MM221_07370); type III pantothenate kinase: MM221_09170.
Step 2: D-4'-Phosphopantothenate <=> (R)-4'-Phosphopantothenoyl-L-cysteine. CTP + D-4'-Phosphopantothenate + L-Cysteine <=> CMP + Diphosphate + (R)-4'-Phosphopantothenoyl-L-cysteine (R04231, EC 6.3.2.5). Catalysed by phosphopantothenoylcysteine decarboxylase / phosphopantothenate---cysteine ligase: coaBC (MM221_00700).
Step 3: (R)-4'-Phosphopantothenoyl-L-cysteine <=> Pantetheine 4'-phosphate. (R)-4'-Phosphopantothenoyl-L-cysteine <=> Pantetheine 4'-phosphate + CO2 (R03269, EC 4.1.1.36). Catalysed by phosphopantothenoylcysteine decarboxylase / phosphopantothenate---cysteine ligase: coaBC.
Step 4: Pantetheine 4'-phosphate <=> Dephospho-CoA. ATP + Pantetheine 4'-phosphate <=> Diphosphate + Dephospho-CoA (R03035, EC 2.7.7.3). Catalysed by pantetheine-phosphate adenylyltransferase: coaD (MM221_00995).
Step 5: Dephospho-CoA <=> CoA. ATP + Dephospho-CoA <=> ADP + CoA (R00130, EC 2.7.1.24). Catalysed by dephospho-CoA kinase: coaE (MM221_03000).

## Molybdenum cofactor biosynthesis, GTP => molybdenum cofactor (module M00880, complete in this genome)
Step 1: GTP <=> (8S)-3',8-Cyclo-7,8-dihydroguanosine 5'-triphosphate. GTP + S-Adenosyl-L-methionine + Reduced acceptor <=> (8S)-3',8-Cyclo-7,8-dihydroguanosine 5'-triphosphate + 5'-Deoxyadenosine + L-Methionine + Acceptor (R09394, EC 4.1.99.22). Catalysed by GTP 3',8-cyclase: moaA (MM221_20555).
Step 2: (8S)-3',8-Cyclo-7,8-dihydroguanosine 5'-triphosphate <=> Precursor Z. (8S)-3',8-Cyclo-7,8-dihydroguanosine 5'-triphosphate + H2O <=> Precursor Z + Diphosphate (R11372, EC 4.6.1.17). Catalysed by cyclic pyranopterin monophosphate synthase: moaC (MM221_12460).
Step 3: Precursor Z <=> Molybdopterin. Precursor Z + 2 Thiocarboxy-[sulfur-carrier protein] <=> Molybdopterin + 2 Sulfur-carrier protein (R09395, EC 2.8.1.12). Catalysed by molybdopterin synthase catalytic subunit: MM221_02005.
Step 4: Molybdopterin <=> Adenylated molybdopterin. ATP + Molybdopterin <=> Diphosphate + Adenylated molybdopterin (R09726, EC 2.7.7.75). Catalysed by molybdopterin adenylyltransferase: MM221_18880.
Step 5: Adenylated molybdopterin <=> Molybdoenzyme molybdenum cofactor. Adenylated molybdopterin + Molybdate <=> Molybdoenzyme molybdenum cofactor + AMP + H2O (R09735, EC 2.10.1.1). Catalysed by molybdopterin molybdotransferase: MM221_02015.

## Adenine ribonucleotide biosynthesis, IMP => ADP,ATP (module M00049, complete in this genome)
Step 1: IMP <=> N6-(1,2-Dicarboxyethyl)-AMP. GTP + IMP + L-Aspartate <=> GDP + Orthophosphate + N6-(1,2-Dicarboxyethyl)-AMP (R01135, EC 6.3.4.4). Catalysed by adenylosuccinate synthase: MM221_08520.
Step 2: N6-(1,2-Dicarboxyethyl)-AMP <=> AMP. N6-(1,2-Dicarboxyethyl)-AMP <=> Fumarate + AMP (R01083, EC 4.3.2.2). Catalysed by adenylosuccinate lyase: purB.
Step 3: AMP <=> ADP. ATP + AMP <=> 2 ADP (R00127, EC 2.7.4.3). Catalysed by adenylate kinase: MM221_09575.
Step 4: ADP <=> ATP. ATP + NDP <=> ADP + Nucleoside triphosphate (R00331, EC 2.7.4.6). Catalysed by nucleoside-diphosphate kinase: ndk.

## Polyamine biosynthesis, arginine => agmatine => putrescine => spermidine (module M00133, complete in this genome)
Step 1: L-Arginine <=> Agmatine. L-Arginine <=> Agmatine + CO2 (R00566, EC 4.1.1.19). Catalysed by arginine decarboxylase: MM221_01150.
Step 2: Agmatine <=> Putrescine. Agmatine + H2O <=> Putrescine + Urea (R01157, EC 3.5.3.11). Catalysed by agmatinase: speB (MM221_07020).
Step 3: New starting compound: S-Adenosyl-L-methionine <=> S-Adenosylmethioninamine. S-Adenosyl-L-methionine + H+ <=> S-Adenosylmethioninamine + CO2 (R00178, EC 4.1.1.50). Catalysed by S-adenosylmethionine decarboxylase: speD (MM221_02995), speD (MM221_19815).
Step 4: S-Adenosylmethioninamine + Putrescine <=> Spermidine. S-Adenosylmethioninamine + Putrescine <=> 5'-Methylthioadenosine + Spermidine (R01920, EC 2.5.1.16). Catalysed by spermidine synthase: speE (MM221_07025).

## C1-unit interconversion, prokaryotes (module M00140, complete in this genome)
Step 1: Tetrahydrofolate <=> 5,10-Methylenetetrahydrofolate. 5,10-Methylenetetrahydrofolate + Glycine + H2O <=> Tetrahydrofolate + L-Serine (R00945, EC 2.1.2.1). Catalysed by glycine hydroxymethyltransferase: MM221_06870.
Step 2: 5,10-Methylenetetrahydrofolate <=> 5,10-Methenyltetrahydrofolate. 5,10-Methylenetetrahydrofolate + NADP+ <=> 5,10-Methenyltetrahydrofolate + NADPH (R01220, EC 1.5.1.5). Catalysed by methylenetetrahydrofolate dehydrogenase (NADP+) / methenyltetrahydrofolate cyclohydrolase: folD (MM221_18320).
Step 3: 5,10-Methenyltetrahydrofolate <=> 10-Formyltetrahydrofolate. 5,10-Methenyltetrahydrofolate + H2O <=> 10-Formyltetrahydrofolate + H+ (R01655, EC 3.5.4.9). Catalysed by methylenetetrahydrofolate dehydrogenase (NADP+) / methenyltetrahydrofolate cyclohydrolase: folD.
Step 4: 10-Formyltetrahydrofolate <=> Tetrahydrofolate. Tetrahydrofolate + Formate + ATP <=> ADP + Orthophosphate + 10-Formyltetrahydrofolate (R00943, EC 6.3.4.3). Catalysed by formate--tetrahydrofolate ligase: MM221_18945.

## Glycine cleavage system (module M00621, complete in this genome)
Step 1: Glycine + Lipoylprotein <=> [Protein]-S8-aminomethyldihydrolipoyllysine + CO2 (R03425, EC 1.4.4.2). Catalysed by glycine cleavage system P protein (glycine dehydrogenase) subunit 1: gcvPA (MM221_18175); glycine cleavage system P protein (glycine dehydrogenase) subunit 2: gcvPB (MM221_18180).
Step 2: [Protein]-S8-aminomethyldihydrolipoyllysine + Tetrahydrofolate <=> Dihydrolipoylprotein + 5,10-Methylenetetrahydrofolate + Ammonia (R04125, EC 2.1.2.10). Catalysed by glycine cleavage system T protein (aminomethyltransferase): gcvT (MM221_18170).
Step 3: Dihydrolipoylprotein <=> Lipoylprotein. Dihydrolipoylprotein + NAD+ <=> Lipoylprotein + NADH + H+ (R03815, EC 1.8.1.4). Catalysed by dihydrolipoyl dehydrogenase: lpdA.
Step 4: From the substrate of step 2: Glycine + Tetrahydrofolate <=> Ammonia + 5,10-Methylenetetrahydrofolate. Glycine + Tetrahydrofolate + NAD+ <=> 5,10-Methylenetetrahydrofolate + Ammonia + CO2 + NADH + H+ (R01221, EC 1.4.1.27). Catalysed by glycine cleavage system P protein (glycine dehydrogenase) subunit 1: gcvPA; glycine cleavage system P protein (glycine dehydrogenase) subunit 2: gcvPB; dihydrolipoyl dehydrogenase: lpdA; glycine cleavage system T protein (aminomethyltransferase): gcvT; glycine cleavage system H protein: gcvH (MM221_04870).

## Galactose degradation, Leloir pathway, galactose => alpha-D-glucose-1P (module M00632, complete in this genome)
Step 1: D-Galactose <=> alpha-D-Galactose (R10619, EC 5.1.3.3). Catalysed by aldose 1-epimerase: MM221_16460.
Step 2: alpha-D-Galactose <=> alpha-D-Galactose 1-phosphate. ATP + alpha-D-Galactose <=> ADP + alpha-D-Galactose 1-phosphate (R01092, EC 2.7.1.6). Catalysed by galactokinase: MM221_11900.
Step 3: alpha-D-Galactose 1-phosphate + UDP-glucose <=> UDP-alpha-D-galactose + D-Glucose 1-phosphate. UDP-glucose + alpha-D-Galactose 1-phosphate <=> D-Glucose 1-phosphate + UDP-alpha-D-galactose (R00955, EC 2.7.7.12). Catalysed by UDPglucose--hexose-1-phosphate uridylyltransferase: galT (MM221_11910).
Step 4: UDP-alpha-D-galactose <=> UDP-glucose. UDP-glucose <=> UDP-alpha-D-galactose (R00291, EC 5.1.3.2). Catalysed by UDP-glucose 4-epimerase: MM221_06505, galE (MM221_11905), galE (MM221_20375).

## Assimilatory nitrate reduction, nitrate => ammonia (module M00531, complete in this genome)
Step 1: Nitrate <=> Nitrite. Nitrite + Acceptor + H2O <=> Nitrate + Reduced acceptor (R00798, EC 1.7.99.-). Catalysed by assimilatory nitrate reductase catalytic subunit: MM221_01950, MM221_11520.
Step 2: Nitrite <=> Ammonia. Ammonia + 2 H2O + 6 Oxidized ferredoxin <=> Nitrite + 6 Reduced ferredoxin + 6 H+ (R00790, EC 1.7.7.1). Catalysed by ferredoxin-nitrite reductase: MM221_17395. Alternatively: Ammonia + 3 NAD+ + 2 H2O <=> Nitrite + 3 NADH + 3 H+ (R00787, EC 1.7.1.4). Catalysed by nitrite reductase [NAD(P)H] small subunit: nirD (MM221_11525), MM221_21110; nitrite reductase [NAD(P)H] large subunit: nirB (MM221_21115). Alternatively: Ammonia + 3 NADP+ + 2 H2O <=> Nitrite + 3 NADPH + 3 H+ (R00789, EC 1.7.1.4). Catalysed by nitrite reductase [NAD(P)H] small subunit: nirD, MM221_21110; nitrite reductase [NAD(P)H] large subunit: nirB.

## Leucine biosynthesis, 2-oxoisovalerate => 2-oxoisocaproate (module M00432, complete in this genome)
Step 1: 3-Methyl-2-oxobutanoic acid + Acetyl-CoA <=> alpha-Isopropylmalate. alpha-Isopropylmalate + CoA <=> Acetyl-CoA + 3-Methyl-2-oxobutanoic acid + H2O (R01213, EC 2.3.3.13). Catalysed by 2-isopropylmalate synthase: MM221_16535.
Step 2: alpha-Isopropylmalate => (2R,3S)-3-Isopropylmalate. alpha-Isopropylmalate <=> 2-Isopropylmaleate + H2O (R03968, EC 4.2.1.33). Catalysed by 3-isopropylmalate/(R)-2-methylmalate dehydratase large subunit: leuC (MM221_16525); 3-isopropylmalate/(R)-2-methylmalate dehydratase small subunit: leuD (MM221_16520). Then: (2R,3S)-3-Isopropylmalate <=> 2-Isopropylmaleate + H2O (R04001, EC 4.2.1.33). Catalysed by 3-isopropylmalate/(R)-2-methylmalate dehydratase large subunit: leuC; 3-isopropylmalate/(R)-2-methylmalate dehydratase small subunit: leuD.
Step 3: (2R,3S)-3-Isopropylmalate <=> 4-Methyl-2-oxopentanoate. (2R,3S)-3-Isopropylmalate + NAD+ <=> (2S)-2-Isopropyl-3-oxosuccinate + NADH + H+ (R04426, EC 1.1.1.85). Catalysed by 3-isopropylmalate dehydrogenase: leuB (MM221_16530). Then: 4-Methyl-2-oxopentanoate + CO2 <=> (2S)-2-Isopropyl-3-oxosuccinate (R01652). Non-enzymatic.

## Fatty acid biosynthesis, initiation (module M00082, complete in this genome)
Step 1: Acetyl-CoA <=> Malonyl-CoA. ATP + Acetyl-CoA + HCO3- <=> ADP + Orthophosphate + Malonyl-CoA (R00742, EC 6.4.1.2). Catalysed by acetyl-CoA carboxylase, biotin carboxylase subunit: accC (MM221_18305); acetyl-CoA carboxylase carboxyl transferase subunit alpha: accA (MM221_03070); acetyl-CoA carboxylase carboxyl transferase subunit beta: accD (MM221_03075); acetyl-CoA carboxylase biotin carboxyl carrier protein: accB (MM221_18300).
Step 2: Malonyl-CoA <=> Malonyl-[acyl-carrier protein]. Malonyl-CoA + Acyl-carrier protein <=> CoA + Malonyl-[acyl-carrier protein] (R01626, EC 2.3.1.39). Catalysed by [acyl-carrier-protein] S-malonyltransferase: fabD (MM221_00600).
Step 3: From the substrate of step 1: Acetyl-CoA <=> Acetyl-[acyl-carrier protein]. Reaction R01624. No gene is listed for this step.
Step 4: Acetyl-[acyl-carrier protein] + Malonyl-[acyl-carrier protein] <=> Acetoacetyl-[acp]. Reaction R04355 (fabF), as in step 1 of module M00083.
* Alternative to steps 3-4: Acetyl-CoA + Malonyl-[acyl-carrier protein] <=> Acetoacetyl-[acp]. Acetyl-CoA + Malonyl-[acyl-carrier protein] <=> Acetoacetyl-[acp] + CoA + CO2 (R10707, EC 2.3.1.180). Catalysed by 3-oxoacyl-[acyl-carrier-protein] synthase III: MM221_01890, MM221_10860.

## Proline metabolism (module M00972, complete in this genome)
Step 1: L-Ornithine <=> L-Glutamate 5-semialdehyde. L-Ornithine + 2-Oxoglutarate <=> L-Glutamate 5-semialdehyde + L-Glutamate (R00667, EC 2.6.1.13). Catalysed by ornithine--oxo-acid transaminase: MM221_12140.
Step 2: L-Glutamate 5-semialdehyde <=> (S)-1-Pyrroline-5-carboxylate. L-Glutamate 5-semialdehyde <=> (S)-1-Pyrroline-5-carboxylate + H2O (R03314). Non-enzymatic.
Step 3: (S)-1-Pyrroline-5-carboxylate <=> L-Proline. L-Proline + NAD+ <=> (S)-1-Pyrroline-5-carboxylate + NADH + H+ (R01248, EC 1.5.1.2). Catalysed by pyrroline-5-carboxylate reductase: proC (MM221_03500), proC (MM221_18575). Alternatively: L-Proline + NADP+ <=> (S)-1-Pyrroline-5-carboxylate + NADPH + H+ (R01251, EC 1.5.1.2). Catalysed by pyrroline-5-carboxylate reductase: proC.
Step 4: L-Proline <=> (S)-1-Pyrroline-5-carboxylate. L-Proline + Quinone <=> (S)-1-Pyrroline-5-carboxylate + Hydroquinone (R01253, EC 1.5.5.2). Catalysed by proline dehydrogenase: MM221_12145.

## Thiamine salvage pathway, HMP/HET => TMP (module M00899, complete in this genome)
Step 1: 5-(2-Hydroxyethyl)-4-methylthiazole <=> 4-Methyl-5-(2-phosphooxyethyl)thiazole. ATP + 5-(2-Hydroxyethyl)-4-methylthiazole <=> ADP + 4-Methyl-5-(2-phosphooxyethyl)thiazole (R04448, EC 2.7.1.50). Catalysed by hydroxyethylthiazole kinase: thiM (MM221_14940).
Step 2: New starting compound: 4-Amino-5-hydroxymethyl-2-methylpyrimidine <=> 4-Amino-2-methyl-5-(phosphooxymethyl)pyrimidine. ATP + 4-Amino-5-hydroxymethyl-2-methylpyrimidine <=> ADP + 4-Amino-2-methyl-5-(phosphooxymethyl)pyrimidine (R03471, EC 2.7.1.49). Catalysed by hydroxymethylpyrimidine/phosphomethylpyrimidine kinase: thiD.
Step 3: 4-Amino-2-methyl-5-(phosphooxymethyl)pyrimidine <=> 4-Amino-5-hydroxymethyl-2-methylpyrimidine diphosphate. Reaction R04509 (thiD), as in step 7 of module M00127.
Step 4: 4-Amino-5-hydroxymethyl-2-methylpyrimidine diphosphate + 4-Methyl-5-(2-phosphooxyethyl)thiazole <=> Thiamin monophosphate. 4-Amino-5-hydroxymethyl-2-methylpyrimidine diphosphate + 4-Methyl-5-(2-phosphooxyethyl)thiazole <=> Diphosphate + Thiamin monophosphate (R03223, EC 2.5.1.3). Catalysed by thiamine-phosphate pyrophosphorylase: thiE.

## Serine biosynthesis, glycerate-3P => serine (module M00020, complete in this genome)
Step 1: 3-Phospho-D-glycerate <=> 3-Phosphonooxypyruvate. 3-Phospho-D-glycerate + NAD+ <=> 3-Phosphonooxypyruvate + NADH + H+ (R01513, EC 1.1.1.95). Catalysed by D-3-phosphoglycerate dehydrogenase / 2-oxoglutarate reductase: serA (MM221_18895).
Step 2: 3-Phosphonooxypyruvate <=> O-Phospho-L-serine. O-Phospho-L-serine + 2-Oxoglutarate <=> 3-Phosphonooxypyruvate + L-Glutamate (R04173, EC 2.6.1.52). Catalysed by phosphoserine aminotransferase: serC (MM221_16865).
Step 3: O-Phospho-L-serine <=> L-Serine. O-Phospho-L-serine + H2O <=> L-Serine + Orthophosphate (R00582, EC 3.1.3.3). Catalysed by phosphoserine phosphatase: MM221_03855.

## C10-C20 isoprenoid biosynthesis, bacteria (module M00364, complete in this genome)
Step 1: Dimethylallyl diphosphate + Isopentenyl diphosphate <=> Geranyl diphosphate. Dimethylallyl diphosphate + Isopentenyl diphosphate <=> Diphosphate + Geranyl diphosphate (R01658, EC 2.5.1.1). Catalysed by geranylgeranyl diphosphate synthase, type II: MM221_18335.
Step 2: Geranyl diphosphate + Isopentenyl diphosphate <=> trans,trans-Farnesyl diphosphate. Geranyl diphosphate + Isopentenyl diphosphate <=> Diphosphate + trans,trans-Farnesyl diphosphate (R02003, EC 2.5.1.10). Catalysed by geranylgeranyl diphosphate synthase, type II: MM221_18335.
Step 3: trans,trans-Farnesyl diphosphate + Isopentenyl diphosphate <=> Geranylgeranyl diphosphate. trans,trans-Farnesyl diphosphate + Isopentenyl diphosphate <=> Diphosphate + Geranylgeranyl diphosphate (R02061, EC 2.5.1.29). Catalysed by geranylgeranyl diphosphate synthase, type II: MM221_18335.

## Proline biosynthesis, glutamate => proline (module M00015, complete in this genome)
Step 1: L-Glutamate <=> L-Glutamyl 5-phosphate. ATP + L-Glutamate <=> ADP + L-Glutamyl 5-phosphate (R00239, EC 2.7.2.11). Catalysed by glutamate 5-kinase: proB (MM221_19970).
Step 2: L-Glutamyl 5-phosphate <=> L-Glutamate 5-semialdehyde. L-Glutamate 5-semialdehyde + Orthophosphate + NADP+ <=> L-Glutamyl 5-phosphate + NADPH + H+ (R03313, EC 1.2.1.41). Catalysed by glutamate-5-semialdehyde dehydrogenase: MM221_19975.
Step 3: L-Glutamate 5-semialdehyde <=> (S)-1-Pyrroline-5-carboxylate. L-Glutamate 5-semialdehyde <=> (S)-1-Pyrroline-5-carboxylate + H2O (R03314). Non-enzymatic.
Step 4: (S)-1-Pyrroline-5-carboxylate <=> L-Proline. Reaction R01251 (proC), as in step 3 of module M00972.

## UDP-Glc biosynthesis, Glc => UDP-Glc (module M00549, complete in this genome)
Step 1: alpha-D-Glucose <=> alpha-D-Glucose 6-phosphate. Reaction R01786 (MM221_18055), as in step 1 of module M00001.
Step 2: alpha-D-Glucose 6-phosphate <=> D-Glucose 1-phosphate. D-Glucose 1-phosphate <=> alpha-D-Glucose 6-phosphate (R00959, EC 5.4.2.2). Catalysed by phosphoglucomutase: MM221_16485.
Step 3: D-Glucose 1-phosphate <=> UDP-glucose. UTP + D-Glucose 1-phosphate <=> Diphosphate + UDP-glucose (R00289, EC 2.7.7.9). Catalysed by UTP--glucose-1-phosphate uridylyltransferase: galU (MM221_06270), galU (MM221_06365).

## Betaine biosynthesis, choline => betaine (module M00555, complete in this genome)
Step 1: Choline <=> Betaine aldehyde. Choline + Acceptor <=> Betaine aldehyde + Reduced acceptor (R01025, EC 1.1.99.1). Catalysed by choline dehydrogenase: betA (MM221_13000).
Step 2: Betaine aldehyde <=> Betaine. Betaine aldehyde + NAD+ + H2O <=> Betaine + NADH + 2 H+ (R02565, EC 1.2.1.8). Catalysed by betaine-aldehyde dehydrogenase: betB (MM221_13005). Alternatively: Betaine aldehyde + NADP+ + H2O <=> Betaine + NADPH + 2 H+ (R02566, EC 1.2.1.8). Catalysed by betaine-aldehyde dehydrogenase: betB.

## Pyruvate oxidation, pyruvate => acetyl-CoA (module M00307, complete in this genome)
Step 1: Pyruvate + Thiamin diphosphate => 2-(alpha-Hydroxyethyl)thiamine diphosphate. Pyruvate + Thiamin diphosphate <=> 2-(alpha-Hydroxyethyl)thiamine diphosphate + CO2 (R00014, EC 1.2.4.1, 2.2.1.6). Catalysed by pyruvate dehydrogenase E1 component subunit alpha: pdhA (MM221_01200); pyruvate dehydrogenase E1 component subunit beta: MM221_01195; acetolactate synthase I/II/III large subunit: ilvB; acetolactate synthase I/III small subunit: ilvN.
Step 2: 2-(alpha-Hydroxyethyl)thiamine diphosphate + Enzyme N6-(lipoyl)lysine <=> [Dihydrolipoyllysine-residue acetyltransferase] S-acetyldihydrolipoyllysine + Thiamin diphosphate (R03270, EC 1.2.4.1). Catalysed by pyruvate dehydrogenase E1 component subunit alpha: pdhA; pyruvate dehydrogenase E1 component subunit beta: MM221_01195.
Step 3: [Dihydrolipoyllysine-residue acetyltransferase] S-acetyldihydrolipoyllysine => Acetyl-CoA + Enzyme N6-(dihydrolipoyl)lysine. Acetyl-CoA + Enzyme N6-(dihydrolipoyl)lysine <=> CoA + [Dihydrolipoyllysine-residue acetyltransferase] S-acetyldihydrolipoyllysine (R02569, EC 2.3.1.12). Catalysed by pyruvate dehydrogenase E2 component (dihydrolipoyllysine-residue acetyltransferase): MM221_01190.
* Alternative to steps 1-3: Pyruvate <=> Acetyl-CoA. Pyruvate + CoA + NAD+ <=> Acetyl-CoA + CO2 + NADH + H+ (R00209, EC 1.2.1.104). Catalysed by pyruvate dehydrogenase E1 component subunit alpha: pdhA; pyruvate dehydrogenase E1 component subunit beta: MM221_01195; dihydrolipoyl dehydrogenase: lpdA; pyruvate dehydrogenase E2 component (dihydrolipoyllysine-residue acetyltransferase): MM221_01190. Alternatively: 2 Reduced ferredoxin + Acetyl-CoA + CO2 + 2 H+ <=> 2 Oxidized ferredoxin + Pyruvate + CoA (R01196, EC 1.2.7.1, 1.2.7.11). Catalysed by pyruvate ferredoxin oxidoreductase alpha subunit: MM221_20765; pyruvate ferredoxin oxidoreductase gamma subunit: MM221_20760; 2-oxoglutarate/2-oxoacid ferredoxin oxidoreductase subunit alpha: MM221_00015; 2-oxoglutarate/2-oxoacid ferredoxin oxidoreductase subunit beta: MM221_00010.
Step 4: Enzyme N6-(dihydrolipoyl)lysine <=> Enzyme N6-(lipoyl)lysine. Reaction R07618 (lpdA), as in step 6 of module M00009.

## Phosphatidylethanolamine (PE) biosynthesis, PA => PS => PE (module M00093, complete in this genome)
Step 1: Phosphatidate <=> CDP-diacylglycerol. CTP + Phosphatidate <=> Diphosphate + CDP-diacylglycerol (R01799, EC 2.7.7.41). Catalysed by phosphatidate cytidylyltransferase: MM221_00225.
Step 2: CDP-diacylglycerol <=> Phosphatidylserine. CDP-diacylglycerol + L-Serine <=> CMP + Phosphatidylserine (R01800, EC 2.7.8.8). Catalysed by CDP-diacylglycerol---serine O-phosphatidyltransferase: pssA (MM221_17465), pssA (MM221_20505).
Step 3: Phosphatidylserine <=> Phosphatidylethanolamine. Phosphatidylserine <=> Phosphatidylethanolamine + CO2 (R02055, EC 4.1.1.65). Catalysed by phosphatidylserine decarboxylase: MM221_17470.

## Arginine biosynthesis, ornithine => arginine (module M00844, complete in this genome)
Step 1: Carbamoyl phosphate + L-Ornithine <=> L-Citrulline. Carbamoyl phosphate + L-Ornithine <=> Orthophosphate + L-Citrulline (R01398, EC 2.1.3.3). Catalysed by ornithine carbamoyltransferase: argF (MM221_20060).
Step 2: L-Citrulline + L-Aspartate <=> N-(L-Arginino)succinate. ATP + L-Citrulline + L-Aspartate <=> AMP + Diphosphate + N-(L-Arginino)succinate (R01954, EC 6.3.4.5). Catalysed by argininosuccinate synthase: MM221_20055.
Step 3: N-(L-Arginino)succinate <=> L-Arginine + Fumarate. N-(L-Arginino)succinate <=> Fumarate + L-Arginine (R01086, EC 4.3.2.1). Catalysed by argininosuccinate lyase: argH (MM221_20050).

## Lipoic acid biosynthesis, animals and bacteria, octanoyl-ACP => dihydrolipoyl-H => dihydrolipoyl-E2 (module M00883, complete in this genome)
Step 1: Octanoyl-[acp] <=> [Glycine cleavage system H]-N6-octanoyl-L-lysine. Octanoyl-[acp] + Glycine cleavage system H <=> [Glycine cleavage system H]-N6-octanoyl-L-lysine + Acyl-carrier protein (R12428, EC 2.3.1.181). Catalysed by lipoyl(octanoyl) transferase: MM221_18190.
Step 2: [Glycine cleavage system H]-N6-octanoyl-L-lysine <=> Dihydrolipoylprotein. [Glycine cleavage system H]-N6-octanoyl-L-lysine + [Fe-S] cluster scaffold protein carrying a [4Fe-4S]2+ cluster + 2 S-Adenosyl-L-methionine + 2 Reduced [2Fe-2S] ferredoxin + 8 H+ <=> Dihydrolipoylprotein + [Fe-S] cluster scaffold protein + 2 Hydrogen sulfide + 4 Fe2+ + 2 L-Methionine + 2 5'-Deoxyadenosine + 2 Oxidized [2Fe-2S] ferredoxin (R12424, EC 2.8.1.8). Catalysed by lipoyl synthase: lipA (MM221_04625).
Step 3: Dihydrolipoylprotein <=> Enzyme N6-(dihydrolipoyl)lysine. Dihydrolipoylprotein + Lipoyl-carrier protein E2 <=> Glycine cleavage system H + Enzyme N6-(dihydrolipoyl)lysine (R12432, EC 2.3.1.204). Catalysed by lipoyl-[GcvH]:protein N-lipoyltransferase: MM221_07060.

## Cysteine biosynthesis, serine => cysteine (module M00021, complete in this genome)
Step 1: L-Serine <=> O-Acetyl-L-serine. L-Serine + Acetyl-CoA <=> O-Acetyl-L-serine + CoA (R00586, EC 2.3.1.30). Catalysed by serine O-acetyltransferase: MM221_06315, cysE (MM221_09360).
Step 2: O-Acetyl-L-serine + Hydrogen sulfide <=> L-Cysteine. O-Acetyl-L-serine + Hydrogen sulfide <=> L-Cysteine + Acetate (R00897, EC 2.5.1.47). Catalysed by cysteine synthase: cysK (MM221_03445), cysK (MM221_09180).

## Phosphate acetyltransferase-acetate kinase pathway, acetyl-CoA => acetate (module M00579, complete in this genome)
Step 1: Acetyl-CoA <=> Acetyl phosphate. Acetyl-CoA + Orthophosphate <=> CoA + Acetyl phosphate (R00230, EC 2.3.1.8). Catalysed by phosphate acetyltransferase: pta (MM221_07195).
Step 2: Acetyl phosphate <=> Acetate. ATP + Acetate <=> ADP + Acetyl phosphate (R00315, EC 2.7.2.1). Catalysed by acetate kinase: MM221_03155.

## UDP-GlcA/GalA biosynthesis, UDP-Glc => UDP-GlcA => UDP-GalA (module M00999, complete in this genome)
Step 1: UDP-glucose <=> UDP-glucuronate. UDP-glucose + H2O + 2 NAD+ <=> UDP-glucuronate + 2 NADH + 2 H+ (R00286, EC 1.1.1.22). Catalysed by UDPglucose 6-dehydrogenase: MM221_06370.
Step 2: UDP-glucuronate <=> UDP-D-galacturonate (R01385, EC 5.1.3.6). Catalysed by UDP-glucuronate 4-epimerase: MM221_06275.

## Tetrahydrofolate biosynthesis, GTP => THF (module M00126, partly present)
Step 1: GTP <=> Formamidopyrimidine nucleoside triphosphate. Reaction R00428 (folE), as in step 1 of module M00988.
Step 2: Formamidopyrimidine nucleoside triphosphate <=> 2,5-Diaminopyrimidine nucleoside triphosphate. Reaction R05046 (folE), as in step 2 of module M00988.
Step 3: 2,5-Diaminopyrimidine nucleoside triphosphate <=> 2,5-Diamino-6-(5'-triphosphoryl-3',4'-trihydroxy-2'-oxopentyl)-amino-4-oxopyrimidine. Reaction R05048 (folE), as in step 3 of module M00988.
Step 4: 2,5-Diamino-6-(5'-triphosphoryl-3',4'-trihydroxy-2'-oxopentyl)-amino-4-oxopyrimidine <=> 7,8-Dihydroneopterin 3'-triphosphate. Reaction R04639 (folE), as in step 4 of module M00988.
Step 5: 7,8-Dihydroneopterin 3'-triphosphate <=> Dihydroneopterin phosphate. Reaction R04638. No gene is listed for this step.
Step 6: Dihydroneopterin phosphate <=> 7,8-Dihydroneopterin. Reaction R04621. No gene is listed for this step.
* Alternative to steps 5-6: 7,8-Dihydroneopterin 3'-triphosphate <=> 7,8-Dihydroneopterin. 7,8-Dihydroneopterin 3'-triphosphate + 3 H2O <=> 7,8-Dihydroneopterin + 3 Orthophosphate (R04620, EC 3.1.3.1). Catalysed by alkaline phosphatase: MM221_13235.
Step 7: 7,8-Dihydroneopterin <=> 6-(Hydroxymethyl)-7,8-dihydropterin. 7,8-Dihydroneopterin <=> Glycolaldehyde + 6-(Hydroxymethyl)-7,8-dihydropterin (R03504, EC 4.1.2.25). Catalysed by 7,8-dihydroneopterin aldolase/epimerase/oxygenase: folB (MM221_09205).
Step 8: 6-(Hydroxymethyl)-7,8-dihydropterin <=> 6-Hydroxymethyl-7,8-dihydropterin diphosphate. ATP + 6-(Hydroxymethyl)-7,8-dihydropterin <=> AMP + 6-Hydroxymethyl-7,8-dihydropterin diphosphate (R03503, EC 2.7.6.3). Catalysed by 2-amino-4-hydroxy-6-hydroxymethyldihydropteridine diphosphokinase: folK (MM221_09210).
Step 9: From the product of step 7: 6-(Hydroxymethyl)-7,8-dihydropterin <=> Dihydropteroate. 6-(Hydroxymethyl)-7,8-dihydropterin + 4-Aminobenzoate <=> Dihydropteroate + H2O (R03066, EC 2.5.1.15). Catalysed by dihydropteroate synthase: folP (MM221_09200).
Step 10: From the product of step 8: 6-Hydroxymethyl-7,8-dihydropterin diphosphate <=> Dihydropteroate. 6-Hydroxymethyl-7,8-dihydropterin diphosphate + 4-Aminobenzoate <=> Diphosphate + Dihydropteroate (R03067, EC 2.5.1.15). Catalysed by dihydropteroate synthase: folP.
Step 11: Dihydropteroate <=> Dihydrofolate. Reaction R02237. No gene is listed for this step.
Step 12: Dihydrofolate <=> Tetrahydrofolate. Tetrahydrofolate + NAD+ <=> Dihydrofolate + NADH + H+ (R00936, EC 1.5.1.3). Catalysed by dihydrofolate reductase: MM221_04660. Alternatively: Tetrahydrofolate + NADP+ <=> Dihydrofolate + NADPH + H+ (R00939, EC 1.5.1.3). Catalysed by dihydrofolate reductase: MM221_04660.

## Lysine biosynthesis, succinyl-DAP pathway, aspartate => lysine (module M00016, partly present)
Step 1: L-Aspartate <=> 4-Phospho-L-aspartate. Reaction R00480 (dapG, MM221_02825, MM221_07565), as in step 1 of module M00525.
Step 2: 4-Phospho-L-aspartate <=> L-Aspartate 4-semialdehyde. Reaction R02291 (asd), as in step 2 of module M00525.
Step 3: L-Aspartate 4-semialdehyde <=> (2S,4S)-4-Hydroxy-2,3,4,5-tetrahydrodipicolinate. Reaction R10147 (dapA), as in step 3 of module M00525.
Step 4: (2S,4S)-4-Hydroxy-2,3,4,5-tetrahydrodipicolinate <=> 2,3,4,5-Tetrahydrodipicolinate. Reaction R04198 (dapB), as in step 4 of module M00525. Alternatively: Reaction R04199 (dapB), as in step 4 of module M00525.
Step 5: 2,3,4,5-Tetrahydrodipicolinate <=> N-Succinyl-2-L-amino-6-oxoheptanedioate. Reaction R04365. No gene is listed for this step.
Step 6: N-Succinyl-2-L-amino-6-oxoheptanedioate <=> N-Succinyl-LL-2,6-diaminoheptanedioate. N-Succinyl-LL-2,6-diaminoheptanedioate + 2-Oxoglutarate <=> N-Succinyl-2-L-amino-6-oxoheptanedioate + L-Glutamate (R04475, EC 2.6.1.17). Catalysed by acetylornithine/N-succinyldiaminopimelate aminotransferase: MM221_20075.
Step 7: N-Succinyl-LL-2,6-diaminoheptanedioate <=> LL-2,6-Diaminoheptanedioate. N-Succinyl-LL-2,6-diaminoheptanedioate + H2O <=> Succinate + LL-2,6-Diaminoheptanedioate (R02734, EC 3.5.1.18). Catalysed by succinyl-diaminopimelate desuccinylase: pepV (MM221_03455).
Step 8: LL-2,6-Diaminoheptanedioate <=> meso-2,6-Diaminoheptanedioate. Reaction R02735 (dapF), as in step 8 of module M00525.
Step 9: meso-2,6-Diaminoheptanedioate <=> L-Lysine. Reaction R00451 (lysA), as in step 9 of module M00525.

## Heme biosynthesis, plants and bacteria, glutamate => heme (module M00121, partly present)
Step 1: L-Glutamate <=> L-Glutamyl-tRNA(Glu). tRNA(Glu) + L-Glutamate + ATP <=> L-Glutamyl-tRNA(Glu) + Diphosphate + AMP (R05578, EC 6.1.1.24). Catalysed by nondiscriminating glutamyl-tRNA synthetase: gltX (MM221_09355).
Step 2: L-Glutamyl-tRNA(Glu) <=> (S)-4-Amino-5-oxopentanoate. Reaction R04109 (hemA), as in step 1 of module M00926.
Step 3: (S)-4-Amino-5-oxopentanoate <=> 5-Aminolevulinate. Reaction R02272 (hemL, MM221_15930), as in step 2 of module M00926.
Step 4: 5-Aminolevulinate <=> Porphobilinogen. Reaction R00036 (hemB), as in step 3 of module M00926.
Step 5: Porphobilinogen <=> Hydroxymethylbilane. Reaction R00084 (hemC), as in step 4 of module M00926.
Step 6: Hydroxymethylbilane <=> Uroporphyrinogen III. Reaction R03165 (cobA), as in step 5 of module M00926.
Step 7: Uroporphyrinogen III <=> Coproporphyrinogen III. Reaction R03197 (hemE), as in step 6 of module M00926.
Step 8: Coproporphyrinogen III <=> Protoporphyrinogen IX. Reaction R03220 or R06895. No gene is listed for this step.
Step 9: Protoporphyrinogen IX <=> Protoporphyrin. Protoporphyrinogen IX + 3 Oxygen <=> Protoporphyrin + 3 Hydrogen peroxide (R03222, EC 1.3.3.4). Catalysed by protoporphyrinogen/coproporphyrinogen III oxidase: hemY.
Step 10: Protoporphyrin <=> Heme. Protoporphyrin + Fe2+ <=> Heme + 2 H+ (R00310, EC 4.98.1.1). Catalysed by protoporphyrin/coproporphyrin ferrochelatase: hemH.

## Pimeloyl-ACP biosynthesis, BioC-BioH pathway, malonyl-ACP => pimeloyl-ACP (module M00572, partly present)
Step 1: Malonyl-[acyl-carrier protein] <=> Malonyl-[acp] methyl ester. Reaction R09543. No gene is listed for this step.
Step 2: Malonyl-[acp] methyl ester <=> 3-Ketoglutaryl-[acp] methyl ester. Malonyl-[acp] methyl ester + Malonyl-[acyl-carrier protein] <=> 3-Ketoglutaryl-[acp] methyl ester + CO2 + Acyl-carrier protein (R10115, EC 2.3.1.179). Catalysed by 3-oxoacyl-[acyl-carrier-protein] synthase II: fabF.
